# Phenylalanine metabolism - Staphylococcus aureus subsp. aureus VC40
KEGG pathway suv00360
Organism: Staphylococcus aureus subsp. aureus VC40 (Prokaryotes > Bacteria > Bacilli > Staphylococcus)
Derived from the reference map by orthology, which does not show that the pathway is active here.
Class: Metabolism > Amino acid metabolism

Reactions:
- Phenylpyruvate <=> L-Phenylalanine. L-Phenylalanine + 2-Oxoglutarate <=> Phenylpyruvate + L-Glutamate (R00694, EC 2.6.1.9). Catalysed by histidinol-phosphate aminotransferase: SAVC_03250, SAVC_12260.
- D-Phenylalanine <=> Phenylpyruvate. D-Phenylalanine + 2-Oxoglutarate <=> Phenylpyruvate + D-Glutamate (R01582, EC 2.6.1.21). Catalysed by D-alanine transaminase: SAVC_07960.

Compounds on the reference map, across all species:
Pyruvate; Acetyl-CoA; Succinate; L-Phenylalanine; L-Tyrosine; Acetaldehyde; Succinyl-CoA; Fumarate; Phenylpyruvate; trans-Cinnamate; Benzoyl-CoA; Phenylacetyl-CoA; 2-Hydroxy-2,4-pentadienoate; Phenylacetaldehyde; 4-Hydroxyphenylacetate; 3-(2-Hydroxyphenyl)propanoate; trans-2-Hydroxycinnamate; alpha-Oxo-benzeneacetic acid; 3-Oxoadipyl-CoA; D-Phenylalanine; 2-Phenylacetamide; 2-Hydroxy-3-phenylpropenoate; N-Acetyl-L-phenylalanine; 4-Hydroxy-2-oxopentanoate; 3-(2,3-Dihydroxyphenyl)propanoate; Phenylacetylglutamine; 2-Hydroxy-6-oxonona-2,4-diene-1,9-dioate; Phenethylamine; 3-Hydroxyphenylacetate; Phenylacetylglycine; Phenyllactate; Phenylpropanoate; 2-Hydroxyphenylacetate; Phenylethyl alcohol; 2,6-Dihydroxyphenylacetate; Phenylacetic acid; 3-(3-Hydroxyphenyl)propanoic acid; cis-3-(Carboxy-ethyl)-3,5-cyclo-hexadiene-1,2-diol; trans-3-Hydroxycinnamate; cis-3-(3-Carboxyethenyl)-3,5-cyclohexadiene-1,2-diol; trans-2,3-Dihydroxycinnamate; 2-Hydroxy-6-ketononatrienedioate; 5-Carboxy-2-pentenoyl-CoA; (3S)-3-Hydroxyadipyl-CoA; Phenylglyoxylyl-CoA; 3-Oxo-5,6-dehydrosuberyl-CoA; 3-Oxo-5,6-dehydrosuberyl-CoA semialdehyde; 2-Oxepin-2(3H)-ylideneacetyl-CoA; 2-(1,2-Epoxy-1,2-dihydrophenyl)acetyl-CoA

Related pathways:
- Glycolysis / Gluconeogenesis; Citrate cycle (TCA cycle); Tyrosine metabolism; Benzoate degradation; Phenylalanine, tyrosine and tryptophan biosynthesis; Styrene degradation
